# Lipoic acid metabolism - Enterobacter sp. SES19
KEGG pathway ente00785
Organism: Enterobacter sp. SES19 (Prokaryotes > Bacteria > Enterobacteria > Enterobacter)
The steps and any description are KEGG's general ones. This genome's genes are matched to them by orthology.
Only part of this genome's gene assignments is listed here.
Class: Metabolism > Metabolism of cofactors and vitamins

[Pyruvate oxidation, pyruvate => acetyl-CoA (module M00307, complete in this genome)]
1) Pyruvate + Thiamin diphosphate => 2-(alpha-Hydroxyethyl)thiamine diphosphate. Pyruvate + Thiamin diphosphate <=> 2-(alpha-Hydroxyethyl)thiamine diphosphate + CO2 (R00014, EC 1.2.4.1). Catalysed by pyruvate dehydrogenase E1 component: aceE (GXP72_03800).
2) 2-(alpha-Hydroxyethyl)thiamine diphosphate + Enzyme N6-(lipoyl)lysine <=> [Dihydrolipoyllysine-residue acetyltransferase] S-acetyldihydrolipoyllysine + Thiamin diphosphate (R03270, EC 1.2.4.1). Catalysed by pyruvate dehydrogenase E1 component: aceE.
3) [Dihydrolipoyllysine-residue acetyltransferase] S-acetyldihydrolipoyllysine => Acetyl-CoA + Enzyme N6-(dihydrolipoyl)lysine. Acetyl-CoA + Enzyme N6-(dihydrolipoyl)lysine <=> CoA + [Dihydrolipoyllysine-residue acetyltransferase] S-acetyldihydrolipoyllysine (R02569, EC 2.3.1.12). Catalysed by pyruvate dehydrogenase E2 component (dihydrolipoyllysine-residue acetyltransferase): aceF (GXP72_03805).
- Alternative to steps 1-3: Pyruvate => Acetyl-CoA. Pyruvate + CoA + NAD+ <=> Acetyl-CoA + CO2 + NADH + H+ (R00209, EC 1.2.1.104). Catalysed by pyruvate dehydrogenase E1 component: aceE; dihydrolipoyl dehydrogenase: lpdA (GXP72_03810); pyruvate dehydrogenase E2 component (dihydrolipoyllysine-residue acetyltransferase): aceF. Alternatively: 2 Reduced ferredoxin + Acetyl-CoA + CO2 + 2 H+ <=> 2 Oxidized ferredoxin + Pyruvate + CoA (R01196, EC 1.2.7.1). Catalysed by pyruvate-ferredoxin/flavodoxin oxidoreductase: nifJ (GXP72_12335). Alternatively: Pyruvate + CoA + Oxidized flavodoxin <=> Acetyl-CoA + CO2 + Reduced flavodoxin (R10866, EC 1.2.8.1). Catalysed by pyruvate-ferredoxin/flavodoxin oxidoreductase: nifJ.
4) Enzyme N6-(dihydrolipoyl)lysine <=> Enzyme N6-(lipoyl)lysine. Enzyme N6-(dihydrolipoyl)lysine + NAD+ <=> Enzyme N6-(lipoyl)lysine + NADH + H+ (R07618, EC 1.8.1.4). Catalysed by dihydrolipoyl dehydrogenase: lpdA.

[Lipoic acid biosynthesis, plants and bacteria, octanoyl-ACP => dihydrolipoyl-E2/H (module M00881, complete in this genome)]
1) Octanoyl-[acp] => [Lipoyl-carrier protein E2]-N6-octanoyl-L-lysine. Octanoyl-[acp] + Lipoyl-carrier protein E2 <=> [Lipoyl-carrier protein E2]-N6-octanoyl-L-lysine + Acyl-carrier protein (R12427, EC 2.3.1.181). Catalysed by lipoyl(octanoyl) transferase: lipB (GXP72_06095).
2) [Lipoyl-carrier protein E2]-N6-octanoyl-L-lysine => Enzyme N6-(dihydrolipoyl)lysine. [Lipoyl-carrier protein E2]-N6-octanoyl-L-lysine + [Fe-S] cluster scaffold protein carrying a [4Fe-4S]2+ cluster + 2 S-Adenosyl-L-methionine + 2 Reduced [2Fe-2S] ferredoxin + 8 H+ <=> Enzyme N6-(dihydrolipoyl)lysine + [Fe-S] cluster scaffold protein + 2 Hydrogen sulfide + 4 Fe2+ + 2 L-Methionine + 2 5'-Deoxyadenosine + 2 Oxidized [2Fe-2S] ferredoxin (R12423, EC 2.8.1.8). Catalysed by lipoyl synthase: lipA (GXP72_06085).
3) From the substrate of step 1: Octanoyl-[acp] => [Glycine cleavage system H]-N6-octanoyl-L-lysine. Octanoyl-[acp] + Glycine cleavage system H <=> [Glycine cleavage system H]-N6-octanoyl-L-lysine + Acyl-carrier protein (R12428, EC 2.3.1.181). Catalysed by lipoyl(octanoyl) transferase: lipB.
4) [Glycine cleavage system H]-N6-octanoyl-L-lysine => Dihydrolipoylprotein. [Glycine cleavage system H]-N6-octanoyl-L-lysine + [Fe-S] cluster scaffold protein carrying a [4Fe-4S]2+ cluster + 2 S-Adenosyl-L-methionine + 2 Reduced [2Fe-2S] ferredoxin + 8 H+ <=> Dihydrolipoylprotein + [Fe-S] cluster scaffold protein + 2 Hydrogen sulfide + 4 Fe2+ + 2 L-Methionine + 2 5'-Deoxyadenosine + 2 Oxidized [2Fe-2S] ferredoxin (R12424, EC 2.8.1.8). Catalysed by lipoyl synthase: lipA.

[Glycine cleavage system (module M00621, complete in this genome)]
1) Glycine + Lipoylprotein <=> [Protein]-S8-aminomethyldihydrolipoyllysine + CO2 (R03425, EC 1.4.4.2). Catalysed by glycine cleavage system P protein (glycine dehydrogenase): gcvP (GXP72_18800).
2) [Protein]-S8-aminomethyldihydrolipoyllysine + Tetrahydrofolate <=> Dihydrolipoylprotein + 5,10-Methylenetetrahydrofolate + Ammonia (R04125, EC 2.1.2.10). Catalysed by glycine cleavage system T protein (aminomethyltransferase): gcvT (GXP72_18810).
3) Dihydrolipoylprotein <=> Lipoylprotein. Dihydrolipoylprotein + NAD+ <=> Lipoylprotein + NADH + H+ (R03815, EC 1.8.1.4). Catalysed by dihydrolipoyl dehydrogenase: lpdA.
4) From the substrate of step 2: Glycine + Tetrahydrofolate => Ammonia + 5,10-Methylenetetrahydrofolate. Glycine + Tetrahydrofolate + NAD+ <=> 5,10-Methylenetetrahydrofolate + Ammonia + CO2 + NADH + H+ (R01221, EC 1.4.1.27). Catalysed by glycine cleavage system P protein (glycine dehydrogenase): gcvP; dihydrolipoyl dehydrogenase: lpdA; glycine cleavage system T protein (aminomethyltransferase): gcvT; glycine cleavage system H protein: gcvH (GXP72_18805).

[Further reactions]
- 2-Oxoglutarate + Thiamin diphosphate => 3-Carboxy-1-hydroxypropyl-ThPP. 2-Oxoglutarate + Thiamin diphosphate <=> 3-Carboxy-1-hydroxypropyl-ThPP + CO2 (R00621, EC 1.2.4.2). Catalysed by 2-oxoglutarate dehydrogenase E1 component: sucA (GXP72_06425).
- 3-Carboxy-1-hydroxypropyl-ThPP + Enzyme N6-(lipoyl)lysine <=> [Dihydrolipoyllysine-residue succinyltransferase] S-succinyldihydrolipoyllysine + Thiamin diphosphate (R03316, EC 1.2.4.2). Catalysed by 2-oxoglutarate dehydrogenase E1 component: sucA.
- [Dihydrolipoyllysine-residue succinyltransferase] S-glutaryldihydrolipoyllysine => Enzyme N6-(dihydrolipoyl)lysine + Glutaryl-CoA. Glutaryl-CoA + Enzyme N6-(dihydrolipoyl)lysine <=> CoA + [Dihydrolipoyllysine-residue succinyltransferase] S-glutaryldihydrolipoyllysine (R02571, EC 2.3.1.61). Catalysed by 2-oxoglutarate dehydrogenase E2 component (dihydrolipoamide succinyltransferase): odhB (GXP72_06430).
- [Dihydrolipoyllysine-residue succinyltransferase] S-succinyldihydrolipoyllysine => Succinyl-CoA + Enzyme N6-(dihydrolipoyl)lysine. Succinyl-CoA + Enzyme N6-(dihydrolipoyl)lysine <=> CoA + [Dihydrolipoyllysine-residue succinyltransferase] S-succinyldihydrolipoyllysine (R02570, EC 2.3.1.61). Catalysed by 2-oxoglutarate dehydrogenase E2 component (dihydrolipoamide succinyltransferase): odhB.
- (R)-Lipoate => Lipoyl-AMP. ATP + (R)-Lipoate <=> Diphosphate + Lipoyl-AMP (R07770, EC 6.3.1.20). Catalysed by lipoate---protein ligase: lplA (GXP72_03225).
- Octanoic acid => [Lipoyl-carrier protein E2]-N6-octanoyl-L-lysine. ATP + Octanoic acid + Lipoyl-carrier protein E2 <=> [Lipoyl-carrier protein E2]-N6-octanoyl-L-lysine + AMP + Diphosphate (R12429, EC 6.3.1.20). Catalysed by lipoate---protein ligase: lplA.
- (R)-Lipoate => Lipoylprotein. ATP + (R)-Lipoate + Glycine cleavage system H <=> Lipoylprotein + AMP + Diphosphate (R12433, EC 6.3.1.20). Catalysed by lipoate---protein ligase: lplA.
- Dihydrolipoate => Dihydrolipoyl-AMP. ATP + Dihydrolipoate <=> Dihydrolipoyl-AMP + Diphosphate (R12434). Catalysed by lipoate---protein ligase: lplA.
- (R)-Lipoate => Enzyme N6-(lipoyl)lysine. ATP + (R)-Lipoate + Lipoyl-carrier protein E2 <=> Enzyme N6-(lipoyl)lysine + AMP + Diphosphate (R12449, EC 6.3.1.20). Catalysed by lipoate---protein ligase: lplA.

[Modules complete in this genome]
- Glycine cleavage system (M00621)
- Pyruvate oxidation, pyruvate => acetyl-CoA (M00307)
- Lipoic acid biosynthesis, plants and bacteria, octanoyl-ACP => dihydrolipoyl-E2/H (M00881)
